Lactobacillus_SEED_model (zimmmermann-kogadeeva-group/GEMsembler): Fatty acid biosynthesis
Organism: Lactiplantibacillus plantarum WCFS1
25 reactions and 7 genes.
The model file names no subsystems; reactions are grouped by the subsystem or pathway that their identifiers have in BiGG, VMH, KEGG or MetaCyc, so a group may be only a fragment of its pathway.

1. Dodecanoyl acyl carrier protein malonyl CoA C acyltransferasedecarboxylating oxoacyl and enoyl reducing (rxn05324_c0), EC 1.3.1.9, 2.3.1.86
   NADH + 2 H+ + (2E)-Dodecenoyl-[acp] → NAD + Dodecanoyl-ACP  (cytosol_0)
   Genes: lp_1681

2. dodecanoyl acyl carrier protein malonyl acyl carrier protein C acyltransferase decarboxylating (rxn05345_c0), EC 2.3.1.179, 2.3.1.180, 2.3.1.41
   Dodecanoyl-ACP + Malonyl-acyl-carrierprotein- → CO2 + 3-oxotetradecanoyl-acp + ACP  (cytosol_0)
   Genes: (lp_1671 or lp_0588) and lp_1675

3. 3R 3 Hydroxytetradecanoyl acyl carrier protein NADP plus oxidoreductase (rxn05342_c0), EC 1.1.1.100, 2.3.1.85, 2.3.1.86
   NADP + HMA ⇌ NADPH + 3-oxotetradecanoyl-acp  (cytosol_0)
   Genes: lp_1674 or lp_2764

4. Acyl carrier protein acetyltransferase (rxn05458_c0)
   CoA + H+ + hexadecanoyl-acp ⇌ Palmitoyl-CoA + ACP  (cytosol_0)
   Genes: lp_1673

5. Malonyl CoA acyl carrier protein S malonyltransferase (rxn05465_c0), EC 2.3.1.39, 2.3.1.85, 2.3.1.86
   H+ + Malonyl-CoA + ACP ⇌ CoA + Malonyl-acyl-carrierprotein-  (cytosol_0)
   Genes: lp_1673

6. butyryl acyl carrier protein malonyl acyl carrier protein C acyltransferase decarboxylating (rxn05346_c0), EC 2.3.1.179, 2.3.1.180, 2.3.1.41
   Butyryl-ACP + Malonyl-acyl-carrierprotein- → CO2 + 3-Oxohexanoyl-[acp] + ACP  (cytosol_0)
   Genes: (lp_1671 or lp_0588) and lp_1675

7. (3R)-3-Hydroxyhexanoyl-[acyl-carrier-protein]:NADP+ oxidoreductase (rxn05337_c0), EC 1.1.1.100, 2.3.1.85, 2.3.1.86
   NADP + D-3-Hydroxyhexanoyl-[acp] ⇌ NADPH + 3-Oxohexanoyl-[acp]  (cytosol_0)
   Genes: lp_1674 or lp_2764

8. acetyl-CoA:[acyl-carrier-protein] S-acetyltransferase (rxn05349_c0), EC 2.3.1.179, 2.3.1.180, 2.3.1.38
   Acetyl-CoA + ACP ⇌ CoA + Acetyl-ACP  (cytosol_0)
   Genes: lp_1675 and (lp_1671 or lp_0588)

9. Acyl acyl carrier protein malonyl acyl carrier protein C acyltransferase decarboxylating (rxn05347_c0), EC 2.3.1.179, 2.3.1.180, 2.3.1.41
   Malonyl-acyl-carrierprotein- + Acetyl-ACP → CO2 + Acetoacetyl-ACP + ACP  (cytosol_0)
   Genes: lp_1675 and (lp_0588 or lp_1671)

10. (3R)-3-Hydroxybutanoyl-[acyl-carrier protein]:NADP+ oxidoreductase (rxn05339_c0), EC 1.1.1.100, 2.3.1.85, 2.3.1.86
   NADP + (R)-3-Hydroxybutanoyl-[acyl-carrier protein] ⇌ NADPH + Acetoacetyl-ACP  (cytosol_0)
   Genes: lp_2764 or lp_1674

11. hexanoyl acyl carrier protein malonyl acyl carrier protein C acyltransferase decarboxylating (rxn05350_c0), EC 2.3.1.179, 2.3.1.180, 2.3.1.41
   H+ + Hexanoyl-ACP + Malonyl-acyl-carrierprotein- → CO2 + 3-oxooctanoyl-acp + ACP  (cytosol_0)
   Genes: lp_1675 and (lp_1671 or lp_0588)

12. (3R)-3-Hydroxyoctanoyl-[acyl-carrier-protein]:NADP+ oxidoreductase (rxn05341_c0), EC 1.1.1.100, 2.3.1.85, 2.3.1.86
   NADP + (R)-3-Hydroxyoctanoyl-[acyl-carrier protein] ⇌ NADPH + H+ + 3-oxooctanoyl-acp  (cytosol_0)
   Genes: lp_1674 or lp_2764

13. Decanoyl acyl carrier protein malonyl acyl carrier protein C acyltransferase decarboxylating (rxn05348_c0), EC 2.3.1.179, 2.3.1.180, 2.3.1.41
   Decanoyl-ACP + Malonyl-acyl-carrierprotein- → CO2 + 3-oxododecanoyl-acp + ACP  (cytosol_0)
   Genes: (lp_0588 or lp_1671) and lp_1675

14. (3R)-3-Hydroxydodecanoyl-[acyl-carrier-protein]:NADP+ oxidoreductase (rxn05340_c0), EC 1.1.1.100, 2.3.1.85, 2.3.1.86
   NADP + D-3-Hydroxydodecanoyl-[acp] ⇌ NADPH + 3-oxododecanoyl-acp  (cytosol_0)
   Genes: lp_1674 or lp_2764

15. Tetradecanoyl acyl carrier protein malonyl acyl carrier protein C acyltransferase decarboxylating (rxn05344_c0), EC 2.3.1.179, 2.3.1.180, 2.3.1.41
   Myristoyl-ACP + Malonyl-acyl-carrierprotein- → CO2 + 3-oxohexadecanoyl-acp + ACP  (cytosol_0)
   Genes: (lp_0588 or lp_1671) and lp_1675

16. (3R)-3-Hydroxypalmitoyl-[acyl-carrier-protein]:NADP+ oxidoreductase (rxn05336_c0), EC 1.1.1.100, 2.3.1.85, 2.3.1.86
   NADP + R-3-hydroxypalmitoyl-acyl-carrierprotein- ⇌ NADPH + 3-oxohexadecanoyl-acp  (cytosol_0)
   Genes: lp_1674 or lp_2764

17. Octanoyl acyl carrier protein malonyl acyl carrier protein C acyltransferase decarboxylating (rxn05343_c0), EC 2.3.1.179, 2.3.1.180, 2.3.1.41
   Octanoyl-ACP + Malonyl-acyl-carrierprotein- → CO2 + 3-oxodecanoyl-acp + ACP  (cytosol_0)
   Genes: lp_1675 and (lp_0588 or lp_1671)

18. (3R)-3-Hydroxydecanoyl-[acyl-carrier-protein]:NADP+ oxidoreductase (rxn05338_c0), EC 1.1.1.100, 2.3.1.85, 2.3.1.86
   NADP + (R)-3-Hydroxydecanoyl-[acyl-carrier protein] ⇌ NADPH + H+ + 3-oxodecanoyl-acp  (cytosol_0)
   Genes: lp_2764 or lp_1674

19. Decanoyl acyl carrier protein malonyl CoA C acyltransferasedecarboxylating oxoacyl and enoyl reducing (rxn05327_c0), EC 1.3.1.9, 2.3.1.86
   NADH + 2 H+ + (2E)-Decenoyl-[acp] → NAD + Decanoyl-ACP  (cytosol_0)
   Genes: lp_1681

20. Butyryl acyl carrier protein malonyl CoA C acyltransferasedecarboxylating oxoacyl and enoyl reducing (rxn05322_c0), EC 1.3.1.9, 2.3.1.86
   NADH + 2 H+ + But-2-enoyl-[acyl-carrier protein] → NAD + Butyryl-ACP  (cytosol_0)
   Genes: lp_1681

21. rxn07579 (rxn07579_c0), EC 1.3.1.-, 1.3.1.9
   NADH + H+ + (2E)-Octadecenoyl-[acp] ⇌ NAD + Stearoyl-[acyl-carrier protein]  (cytosol_0)
   Genes: lp_1681

22. Octanoyl acyl carrier protein malonyl CoA C acyltransferasedecarboxylating oxoacyl and enoyl reducing (rxn05325_c0), EC 1.3.1.9, 2.3.1.86
   NADH + H+ + (2E)-Octenoyl-[acp] → NAD + Octanoyl-ACP  (cytosol_0)
   Genes: lp_1681

23. Hexadecanoyl acyl carrier protein malonyl CoA C acyltransferasedecarboxylating oxoacyl and enoyl reducing (rxn05328_c0), EC 1.3.1.9, 2.3.1.86
   NADH + H+ + (2E)-Hexadecenoyl-[acp] → NAD + hexadecanoyl-acp  (cytosol_0)
   Genes: lp_1681

24. Tetradecanoyl acyl carrier protein malonyl CoA C acyltransferasedecarboxylating oxoacyl and enoyl reducing (rxn05323_c0), EC 1.3.1.9, 2.3.1.86
   NADH + 2 H+ + (2E)-Tetradecenoyl-[acp] → NAD + Myristoyl-ACP  (cytosol_0)
   Genes: lp_1681

25. Hexanoyl acyl carrier protein malonyl CoA C acyltransferasedecarboxylating oxoacyl and enoyl reducing (rxn05326_c0), EC 1.3.1.9, 2.3.1.86
   NADH + H+ + (2E)-Hexenoyl-[acp] → NAD + Hexanoyl-ACP  (cytosol_0)
   Genes: lp_1681